160.25 (emmamglass/Bacterial_Pathogens_GENRE_Database): Porphyrin and chlorophyll metabolism
Organism: Treponema pallidum
9 reactions and 10 genes.
The model file names no subsystems; reactions are grouped by the subsystem or pathway that their identifiers have in BiGG, VMH, KEGG or MetaCyc, so a group may be only a fragment of its pathway.
Gene identifiers with a prefix, such as fpr:FP2_02770, appear to be sequence matches in KEGG and can belong to other species.

reaction | equation | compartment | EC | gene rule | PMID
rxn07587_c: S-Adenosyl-L-Methionine:Cobalt-Precorrin-5B (C1)-Methyltransferase | Cobalt-precorrin 5B + S-Adenosyl-L-methionine <-> Cobalt-precorrin 6 + S-Adenosyl-homocysteine + H+ | cytosol | 2.1.1.195 | fpr:FP2_02770 or fpra:CG447_11805 or pth:PTH_0951 | -
rxn32318_c: Coproporphyrinogen-Iii:S-Adenosyl-L-Methionine Oxidoreductase(Decarboxylating) | CoproporphyrinogenIII + 2 S-Adenosyl-L-methionine <-> ProtoporphyrinogenIX + 2 5'-Deoxyadenosine + 2 CO2 + 2 L-Methionine | cytosol | 1.3.98.3, 1.3.99.22 | dfg:B0537_14340 or ssg:Selsp_1763 | -
rxn38539_c: Magnesium-protoporphyrin IX chelatase | Mg + Protoporphyrin + H2O + ATP <-> Mg-protoporphyrin IX + ADP + Phosphate + 3 H+ | cytosol | 6.6.1.1 | cdh:CDB402_1400 | -
rxn32256_c: Glutamate--Trna Ligase | tRNA-Glu + ATP + L-Glutamate <-> L-Glutamyl-tRNA-Glu + PPi + AMP + H+ | cytosol | 6.1.1.17, 6.1.1.24 | tpa:TP_0673 | -
rxn11665_c: rxn11665 | Mg-Protoporphyrin IX 13-monomethyl ester + H2O + A <-> 13(1)-Hydroxy-Mg-protoporphyrin IX 13-monomethyl ester + AH2 | cytosol | - | mxa:MXAN_4597 | -
rxn11666_c: rxn11666 | 13(1)-Hydroxy-Mg-protoporphyrin IX 13-monomethyl ester + A <-> 13(1)-Oxo-Mg-protoporphyrin IX 13-monomethyl ester + AH2 | cytosol | - | mxa:MXAN_4597 | -
rxn11667_c: rxn11667 | 13(1)-Oxo-Mg-protoporphyrin IX 13-monomethyl ester + A <-> Divinylprotochlorophyllide + AH2 | cytosol | - | mxa:MXAN_4597 | -
rxn38136_c: (S)-4-Amino-5-oxopentanoate 4,5-aminomutase | L-Glutamate1-semialdehyde <-> 5-Aminolevulinate | cytosol | 5.4.3.8 | mgy:MGMSRv2__0130 | -
rxn03150_c: alpha-ribazole 5-phosphate phosphatase | alpha-Ribazole 5'-phosphate + H2O -> alpha-Ribazole + Phosphate | cytosol | 3.1.3.73 | kre:GWK63_00375 | -